Cardiolipin Biosynthesis CL(20:5(5Z,8Z,11Z,14Z,17Z)/18:4(6Z,9Z,12Z,15Z)/22:6(4Z,7Z,10Z,13Z,16Z,19Z)/20:4(5Z,8Z,11Z,14Z)) (SMP0708243)

Organism: Rattus norvegicus
Category: Metabolite Pathway / Metabolic

Summary:
Cardiolipin (CL) is an important component of the inner mitochondrial membrane where it constitutes about 20% of the total lipid composition. It is essential for the optimal function of numerous enzymes that are involved in mitochondrial energy metabolism (Wikipedia). Cardiolipin biosynthesis occurs mainly in the mitochondria, but there also exists an alternative synthesis route for CDP-diacylglycerol that takes place in the endoplasmic reticulum. This second route may supplement this pathway. All membrane-localized enzymes are coloured dark green in the image. First, dihydroxyacetone phosphate (or glycerone phosphate) from glycolysis is used by the cytosolic enzyme glycerol-3-phosphate dehydrogenase [NAD(+)] to synthesize sn-glycerol 3-phosphate. Second, the mitochondrial outer membrane enzyme glycerol-3-phosphate acyltransferase esterifies an acyl-group to the sn-1 position of sn-glycerol 3-phosphate to form 1-acyl-sn-glycerol 3-phosphate (lysophosphatidic acid or LPA). Third, the enzyme 1-acyl-sn-glycerol-3-phosphate acyltransferase converts LPA into phosphatidic acid (PA or 1,2-diacyl-sn-glycerol 3-phosphate) by esterifying an acyl-group to the sn-2 position of the glycerol backbone. PA is then transferred to the inner mitochondrial membrane to continue cardiolipin synthesis. Fourth, magnesium-dependent phosphatidate cytidylyltransferase catalyzes the conversion of PA into CDP-diacylglycerol. Fifth, CDP-diacylglycerol--glycerol-3-phosphate 3-phosphatidyltransferase synthesizes phosphatidylglycerophosphate (PGP). Sixth, phosphatidylglycerophosphatase and protein-tyrosine phosphatase dephosphorylates PGP to form phosphatidylglycerol (PG). Last, cardiolipin synthase catalyzes the synthesis of cardiolipin by transferring a phosphatidyl group from a second CDP-diacylglycerol to PG. It requires a divalent metal cation cofactor.

References:
PMID 15057822, PMID 22673903, PMID 15489334, PMID 15632090